# Tyrosine Biosynthesis (PW300291)

Organism: Porphyromonas endodontalis ATCC 35406
Category: Metabolic
Propagated by homology from PW000806

## Summary
Tyrosine is one of the amino acid used in protein synthesis. The tyrosine biosynthesis pathways is connected with the chorismate biosynthesis pathway. Chorismate biosynthesis produce the chorismate, which can further be converted to prephenate by T-protein. Combined with cofactor, NAD, prephenate has been further converted to 4-Hydroxyphenylpyruvic acid by T-protein with generated NADH and carbon dioxide. Tyrosine aminotransferase catalyzes 4-Hydroxyphenylpyruvic acid to tyrosine, and also converts glutamic acid to oxoglutaric acid. Tyrosine will be further catalyzed into various molecules such as 2-iminoacetate, p-Cresol, 5'Deoxyadenosine and L-Methionine; or it will be exported from cell via the lysine exporter.